One subsystem of SRR9275182.asm1 (Gibbons-Lab/2021_microbiome_course_data), a genome-scale metabolic model of an organism or community that the file does not name: 164 reactions and 106 genes.
The model file names no subsystems; reactions are grouped by the subsystem or pathway that their identifiers have in BiGG, VMH, KEGG or MetaCyc, so a group may be only a fragment of its pathway.

1. 2 Phosphoglycolate transport inout via proton symport
   2-Phosphoglycolate [extracellular space] + H+ [extracellular space] ⇌ 2-Phosphoglycolate [cytosol] + H+ [cytosol]

2. 3 methylbutanoic acid transport H symport
   3 methylbutanoic acid [cytosol] + H+ [cytosol] ⇌ 3 methylbutanoic acid [extracellular space] + H+ [extracellular space]

3. MNXR68734
   4-Hydroxy-benzyl alcohol [extracellular space] ⇌ 4-Hydroxy-benzyl alcohol [cytosol]

4. Trans-4-Hydroxy-L-proline transport (transport mechanism unknown - evidence from biolog data)
   Trans 4 Hydroxy L proline [extracellular space] ⇌ Trans 4 Hydroxy L proline [cytosol]

5. Acetoacetate transport (transport mechanism unknown - evidence from biolog data)
   Acetoacetate [extracellular space] ⇌ Acetoacetate [cytosol]

6. N-Acetyl-D-glucosamine transport via PEP:Pyr PTS
   N-Acetyl-D-glucosamine [extracellular space] + Phosphoenolpyruvate [cytosol] → N-Acetyl-D-glucosamine 6-phosphate [cytosol] + Pyruvate [cytosol]
   Genes: k141_26_3 or k141_28_119 or (k141_26_3 and k141_28_119)

7. Galactose transport via PTS
   D-Galactose [extracellular space] + Phosphoenolpyruvate [cytosol] ⇌ D-Galactose 6-phosphate [cytosol] + Pyruvate [cytosol]
   Genes: k141_28_119

8. L-alanine transport via ABC system
   L-Alanine [extracellular space] + ATP [cytosol] + H2O [cytosol] → ADP [cytosol] + L-Alanine [cytosol] + H+ [cytosol] + Phosphate [cytosol]
   Genes: k141_36_32 or k141_41_16 or k141_45_24 or k141_80_3 or (k141_26_93 and k141_26_94 and k141_26_95 and k141_26_96)

9. ARBT6Pt
   Arbutin 6-phosphate [extracellular space] ⇌ Arbutin 6-phosphate [cytosol]

10. Arbutin transport via PEPPyr PTS
   Arbutin [extracellular space] + Phosphoenolpyruvate [cytosol] → Arbutin 6-phosphate [cytosol] + Pyruvate [cytosol]
   Genes: k141_28_119 or (k141_26_3 and k141_28_119)

11. L-arabinose transport via ABC system, EC 3.6.3.17
   L-Arabinose [extracellular space] + ATP [cytosol] + H2O [cytosol] → ADP [cytosol] + L-Arabinose [cytosol] + H+ [cytosol] + Phosphate [cytosol]
   Genes: k141_10_14 or (k141_42_119 and k141_62_54 and k141_9_30)

12. L-arabinose transport via proton symport
   L-Arabinose [extracellular space] + H+ [extracellular space] → L-Arabinose [cytosol] + H+ [cytosol]
   Genes: k141_10_15 or k141_42_120

13. L-ascorbate transport via PEP:Pyr PTS
   L-Ascorbate [extracellular space] + Phosphoenolpyruvate [cytosol] → L-ascorbate-6-phosphate [cytosol] + Pyruvate [cytosol]
   Genes: k141_28_119

14. Arsenite transport via diffusion (extracellular to cytoplasm)
   Arsenite [cytosol] ⇌ Arsenite [extracellular space]

15. L-aspartate transport via ABC system, EC 3.6.3.21
   L-Aspartate [extracellular space] + ATP [cytosol] + H2O [cytosol] → ADP [cytosol] + L-Aspartate [cytosol] + H+ [cytosol] + Phosphate [cytosol]
   Genes: k141_36_32 or k141_41_16 or k141_45_24 or k141_80_3 or (k141_36_32 and k141_41_16)

16. Beta Alanine transport in via proton symport
   Beta-Alanine [extracellular space] + H+ [extracellular space] → Beta-Alanine [cytosol] + H+ [cytosol]
   Genes: k141_48_40

17. Biotin ABC transporter
   ATP [cytosol] + Biotin [extracellular space] + H2O [cytosol] → ADP [cytosol] + Biotin [cytosol] + H+ [cytosol] + Phosphate [cytosol]
   Genes: k141_82_7

18. Calcium efflux  via ABC system, EC 3.6.3.8
   ATP [cytosol] + Calcium [cytosol] + H2O [cytosol] → ADP [cytosol] + Calcium [extracellular space] + H+ [cytosol] + Phosphate [cytosol]
   Genes: k141_9_19

19. Cadmium transport out via ABC system, EC 3.6.3.3, 3.6.3.46
   ATP [cytosol] + Cadmium [cytosol] + H2O [cytosol] → ADP [cytosol] + Cadmium [extracellular space] + H+ [cytosol] + Phosphate [cytosol]
   Genes: k141_64_4

20. Cellobiose transport via ATP transporter
   ATP [cytosol] + Cellobiose [extracellular space] + H2O [cytosol] → ADP [cytosol] + Cellobiose [cytosol] + H+ [cytosol] + Phosphate [cytosol]
   Genes: k141_42_60 and k141_45_34 and k141_52_23

21. Choline transport via ABC system
   ATP [cytosol] + Choline [extracellular space] + H2O [cytosol] → ADP [cytosol] + Choline [cytosol] + H+ [cytosol] + Phosphate [cytosol]
   Genes: k141_26_47 or (k141_1_13 and k141_48_58 and k141_52_116)

22. Choline sulfate transport in via ABC system
   ATP [cytosol] + Choline sulfate [extracellular space] + H2O [cytosol] → ADP [cytosol] + Choline sulfate [cytosol] + H+ [cytosol] + Phosphate [cytosol]
   Genes: k141_26_47

23. COAt
   CoA [extracellular space] ⇌ CoA [cytosol]

24. L-carnitine transport via ABC system
   ATP [cytosol] + L-Carnitine [extracellular space] + H2O [cytosol] → ADP [cytosol] + L-Carnitine [cytosol] + H+ [cytosol] + Phosphate [cytosol]
   Genes: k141_26_47

25. L-cysteine transport via ABC system, EC 3.6.3.21
   ATP [cytosol] + L-Cysteine [extracellular space] + H2O [cytosol] → ADP [cytosol] + L-Cysteine [cytosol] + H+ [cytosol] + Phosphate [cytosol]
   Genes: k141_36_32 or k141_41_16 or k141_45_24 or k141_80_3 or (k141_36_32 and k141_36_34)

26. D-alanine transport via proton symport
   D-Alanine [extracellular space] + H+ [extracellular space] → D-Alanine [cytosol] + H+ [cytosol]
   Genes: k141_70_25 or k141_70_29

27. Dextrin transport in via proton symport
   Dextrin [extracellular space] + H+ [extracellular space] → Dextrin [cytosol] + H+ [cytosol]

28. Dipeptide transport via ABC system  ala asp
   Ala L asp L [extracellular space] + ATP [cytosol] + H2O [cytosol] → ADP [cytosol] + Ala L asp L [cytosol] + H+ [cytosol] + Phosphate [cytosol]
   Genes: k141_42_100 and k141_42_62 and k141_42_63

29. Dipeptide transport via ABC system  gly glu
   ATP [cytosol] + Gly glu L [extracellular space] + H2O [cytosol] → ADP [cytosol] + Gly glu L [cytosol] + H+ [cytosol] + Phosphate [cytosol]
   Genes: k141_42_100 and k141_42_62 and k141_42_63

30. Dipeptide transport via ABC system  met ala
   ATP [cytosol] + H2O [cytosol] + Met L ala L C8H16N2O3S [extracellular space] → ADP [cytosol] + H+ [cytosol] + Met L ala L C8H16N2O3S [cytosol] + Phosphate [cytosol]
   Genes: k141_42_100 and k141_42_62 and k141_42_63

31. Dipeptide transport via ABC system  gly asp
   ATP [cytosol] + Gly asp L [extracellular space] + H2O [cytosol] → ADP [cytosol] + Gly asp L [cytosol] + H+ [cytosol] + Phosphate [cytosol]
   Genes: k141_42_100 and k141_42_62 and k141_42_63

32. Dipeptide transport via ABC system  gly pro L
   ATP [cytosol] + Gly pro L C7H12N2O3 [extracellular space] + H2O [cytosol] → ADP [cytosol] + Gly pro L C7H12N2O3 [cytosol] + H+ [cytosol] + Phosphate [cytosol]
   Genes: k141_42_100 and k141_42_62 and k141_42_63

33. Dipeptide transport via ABC system  cgly
   ATP [cytosol] + Cys Gly [extracellular space] + H2O [cytosol] → ADP [cytosol] + Cys Gly [cytosol] + H+ [cytosol] + Phosphate [cytosol]
   Genes: k141_42_100 and k141_42_62 and k141_42_63

34. Dipeptide transport via ABC system  ala glu
   Ala L glu L [extracellular space] + ATP [cytosol] + H2O [cytosol] → ADP [cytosol] + Ala L glu L [cytosol] + H+ [cytosol] + Phosphate [cytosol]
   Genes: k141_42_100 and k141_42_62 and k141_42_63

35. Dipeptide transport via ABC system  gly asn
   ATP [cytosol] + Gly asn L [extracellular space] + H2O [cytosol] → ADP [cytosol] + Gly asn L [cytosol] + H+ [cytosol] + Phosphate [cytosol]
   Genes: k141_42_100 and k141_42_62 and k141_42_63

36. 5-Deoxy-D-ribose transport by diffusion
   5'-deoxyribose [cytosol] → 5'-deoxyribose [extracellular space]

37. D-serine transport via proton symport
   H+ [extracellular space] + D-Serine [extracellular space] → H+ [cytosol] + D-Serine [cytosol]
   Genes: k141_70_25 or k141_70_29

38. 1-deoxy-d-xyluose transport
   1-deoxy-D-xylulose [extracellular space] ⇌ 1-deoxy-D-xylulose [periplasm]

39. Iron (II) transport via ABC system
   ATP [cytosol] + Fe2+ [extracellular space] + H2O [cytosol] → ADP [cytosol] + Fe2+ [cytosol] + H+ [cytosol] + Phosphate [cytosol]
   Genes: k141_52_12 or k141_62_177 or k141_62_19 or k141_62_221

40. Iron (III) transport via ABC system, EC 3.6.3.30
   ATP [cytosol] + Iron (Fe3+) [extracellular space] + H2O [cytosol] → ADP [cytosol] + Iron (Fe3+) [cytosol] + H+ [cytosol] + Phosphate [cytosol]
   Genes: k141_1_13 or k141_28_68 or k141_45_30 or k141_62_177 or k141_62_221

41. Ferric iron uptake, plasma membrane
   Iron (Fe3+) [extracellular space] ⇌ Iron (Fe3+) [cytosol]
   Genes: k141_28_162

42. Iron  III  dicitrate transport via ABC system
   ATP [cytosol] + 2 Citrate [extracellular space] + Iron (Fe3+) [extracellular space] + H2O [cytosol] → ADP [cytosol] + 2 Citrate [cytosol] + Iron (Fe3+) [cytosol] + H+ [cytosol] + Phosphate [cytosol]
   Genes: k141_26_59 or k141_62_221

43. Formate transport in via proton symport
   Formate [extracellular space] + H+ [extracellular space] → Formate [cytosol] + H+ [cytosol]
   Genes: k141_62_189

44. D-fructose transport via PEP:Pyr PTS
   D-Fructose [extracellular space] + Phosphoenolpyruvate [cytosol] → D-Fructose 1-phosphate [cytosol] + Pyruvate [cytosol]
   Genes: k141_28_119

45. D-fructose transport in via proton symport (periplasm)
   D-Fructose [periplasm] + H+ [periplasm] → D-Fructose [cytosol] + H+ [cytosol]
   Genes: k141_26_2

46. Galactitol transport via PEP:Pyr PTS
   Galactitol [extracellular space] + Phosphoenolpyruvate [cytosol] → Galactitol 1-phosphate [cytosol] + Pyruvate [cytosol]
   Genes: k141_28_119

47. D-galactose transport via ABC system, EC 3.6.3.17
   ATP [cytosol] + D-Galactose [extracellular space] + H2O [cytosol] → ADP [cytosol] + D-Galactose [cytosol] + H+ [cytosol] + Phosphate [cytosol]
   Genes: k141_26_10 or k141_41_4

48. D galactose transport in via proton symport
   D-Galactose [extracellular space] + H+ [extracellular space] → D-Galactose [cytosol] + H+ [cytosol]
   Genes: k141_10_15 or k141_26_2 or k141_78_18

49. D-glucosamine transport via PEP:Pyr PTS
   D-Glucosamine [extracellular space] + Phosphoenolpyruvate [cytosol] → D-Glucosamine 6-phosphate [cytosol] + Pyruvate [cytosol]
   Genes: k141_26_3 or k141_28_119

50. D-glucose transport via ABC system, EC 3.6.3.17
   ATP [cytosol] + D-Glucose [extracellular space] + H2O [cytosol] → ADP [cytosol] + D-Glucose [cytosol] + H+ [cytosol] + Phosphate [cytosol]
   Genes: k141_26_10 or (k141_10_12 and k141_28_132) or (k141_28_132 and k141_9_14) or (k141_10_14 and k141_26_77 and k141_42_119 and k141_9_14)

51. D-glucose transport via PEP:Pyr PTS
   D-Glucose [extracellular space] + Phosphoenolpyruvate [cytosol] → D-Glucose 6-phosphate [cytosol] + Pyruvate [cytosol]
   Genes: k141_26_3 or k141_28_119 or (k141_26_3 and k141_28_119)

52. L-glutamine transport via ABC system, EC 3.6.3.21
   ATP [cytosol] + L-Glutamine [extracellular space] + H2O [cytosol] → ADP [cytosol] + L-Glutamine [cytosol] + H+ [cytosol] + Phosphate [cytosol]
   Genes: k141_36_32 or k141_41_16 or k141_45_24 or k141_62_84 or k141_80_3 or (k141_36_33 and k141_80_3) or (k141_41_15 and k141_62_84) or (k141_41_16 and k141_80_4) or (k141_36_32 and k141_36_33 and k141_36_34 and k141_36_35) or (k141_36_32 and k141_41_14 and k141_41_15 and k141_41_16)

53. Glucan transport via ATP transporter
   ATP [cytosol] + Beta-1,3/1,4-glucan (Barley, n=6, Glc beta1->3,4 Glc) [extracellular space] + H2O [cytosol] → ADP [cytosol] + Beta-1,3/1,4-glucan (Barley, n=6, Glc beta1->3,4 Glc) [cytosol] + H+ [cytosol] + Phosphate [cytosol]

54. Glucan transport via ATP transporter
   ATP [cytosol] + Beta-1,3/1,4-glucan (Barley, n=4, Glc beta1->3,4 Glc) [extracellular space] + H2O [cytosol] → ADP [cytosol] + Beta-1,3/1,4-glucan (Barley, n=4, Glc beta1->3,4 Glc) [cytosol] + H+ [cytosol] + Phosphate [cytosol]

55. L-glutamate transport via ABC system, EC 3.6.3.21
   ATP [cytosol] + L-Glutamate [extracellular space] + H2O [cytosol] → ADP [cytosol] + L-Glutamate [cytosol] + H+ [cytosol] + Phosphate [cytosol]
   Genes: k141_36_32 or k141_41_16 or k141_45_24 or k141_80_3 or (k141_36_32 and k141_41_16) or (k141_41_16 and k141_80_4)

56. Glycine betaine transport via ABC system
   ATP [cytosol] + Glycine betaine [extracellular space] + H2O [cytosol] → ADP [cytosol] + Glycine betaine [cytosol] + H+ [cytosol] + Phosphate [cytosol]
   Genes: k141_26_47 or k141_41_84 or k141_52_55 or (k141_1_13 and k141_48_58 and k141_52_116)

57. Sn-Glycerol 3-phosphate transport via ABC system, EC 3.6.3.20
   ATP [cytosol] + Glycerol 3-phosphate [extracellular space] + H2O [cytosol] → ADP [cytosol] + Glycerol 3-phosphate [cytosol] + H+ [cytosol] + Phosphate [cytosol]
   Genes: (k141_18_8 and k141_42_119) or (k141_26_10 and k141_26_77 and k141_9_14)

58. Glycine transport via ABC system
   ATP [cytosol] + Glycine [periplasm] + H2O [cytosol] → ADP [cytosol] + Glycine [cytosol] + H+ [cytosol] + Phosphate [cytosol]
   Genes: (k141_36_33 and k141_41_14 and k141_41_16) or (k141_26_93 and k141_26_94 and k141_26_95 and k141_26_96)

59. Glutathione transport
   ATP [cytosol] + Reduced glutathione [extracellular space] + H2O [cytosol] → ADP [cytosol] + Reduced glutathione [cytosol] + H+ [cytosol] + Phosphate [cytosol]
   Genes: k141_42_100 or (k141_36_32 and k141_36_34) or (k141_36_32 and k141_41_16) or (k141_42_100 and k141_42_61) or (k141_42_100 and k141_42_62) or (k141_42_100 and k141_42_61 and k141_42_62) or (k141_42_100 and k141_62_58 and k141_62_59)

60. H2s transport (diffusion)
   Hydrogen sulfide [cytosol] ⇌ Hydrogen sulfide [extracellular space]
   Genes: none (spontaneous)

61. Hexanesulfonate transport via ABC system
   ATP [cytosol] + H2O [cytosol] + Hexanesulfonate [extracellular space] → ADP [cytosol] + H+ [cytosol] + Hexanesulfonate [cytosol] + Phosphate [cytosol]
   Genes: k141_28_15

62. L-histidine transport via ABC system, EC 3.6.3.21
   ATP [cytosol] + H2O [cytosol] + L-Histidine [extracellular space] → ADP [cytosol] + H+ [cytosol] + L-Histidine [cytosol] + Phosphate [cytosol]
   Genes: k141_36_32 or k141_41_16 or k141_45_24 or k141_80_3

63. L histidine reversible transport via proton symport
   H+ [extracellular space] + L-Histidine [extracellular space] → H+ [cytosol] + L-Histidine [cytosol]
   Genes: k141_48_40

64. Hydroxymethl pyrimidine phosphate ABC transport
   4-Amino-5-hydroxymethyl-2-methylpyrimidine [extracellular space] + ATP [cytosol] + H2O [cytosol] → 4-Amino-5-hydroxymethyl-2-methylpyrimidine [cytosol] + ADP [cytosol] + H+ [cytosol] + Phosphate [cytosol]
   Genes: k141_62_145

65. Indoleacetaldehyde transport  extracellular
   Indole 3 acetaldehyde [cytosol] ⇌ Indole 3 acetaldehyde [extracellular space]

66. L-isoleucine transport via ABC system
   ATP [cytosol] + H2O [cytosol] + L-Isoleucine [extracellular space] → ADP [cytosol] + H+ [cytosol] + L-Isoleucine [cytosol] + Phosphate [cytosol]
   Genes: k141_36_32 or k141_41_16 or k141_45_24 or k141_80_3 or (k141_26_93 and k141_26_94 and k141_26_95 and k141_26_96)

67. L isoleucine reversible transport via proton symport
   H+ [extracellular space] + L-Isoleucine [extracellular space] → H+ [cytosol] + L-Isoleucine [cytosol]
   Genes: k141_26_39 or k141_54_8 or (k141_26_38 and k141_26_39)

68. Myo-Inositol transport (transport mechanism unknown - evidence from biolog data)
   Myo-Inositol [extracellular space] ⇌ Myo-Inositol [cytosol]

69. Inositol transport in via ABC transport
   ATP [cytosol] + H2O [cytosol] + Myo-Inositol [extracellular space] → ADP [cytosol] + H+ [cytosol] + Myo-Inositol [cytosol] + Phosphate [cytosol]
   Genes: k141_9_14

70. Inositol transport in via proton symport
   H+ [extracellular space] + Myo-Inositol [extracellular space] → H+ [cytosol] + Myo-Inositol [cytosol]
   Genes: k141_10_15 or k141_26_2 or k141_42_70

71. Lactose transport via ABC system (import)
   ATP [cytosol] + H2O [cytosol] + Lactose [extracellular space] → ADP [cytosol] + H+ [cytosol] + Lactose [cytosol] + Phosphate [cytosol]
   Genes: (k141_10_12 and k141_28_132) or (k141_18_8 and k141_62_49)

72. Cysteate transport via ABC system
   L-Cysteate [extracellular space] + ATP [cytosol] + H2O [cytosol] → L-Cysteate [cytosol] + ADP [cytosol] + H+ [cytosol] + Phosphate [cytosol]
   Genes: k141_28_15

73. L-leucine transport via ABC system
   ATP [cytosol] + H2O [cytosol] + L-Leucine [extracellular space] → ADP [cytosol] + H+ [cytosol] + L-Leucine [cytosol] + Phosphate [cytosol]
   Genes: k141_36_32 or k141_41_16 or k141_45_24 or k141_80_3 or (k141_26_93 and k141_26_94 and k141_26_95 and k141_26_96)

74. L-leucine transport in via sodium symport
   L-Leucine [periplasm] + Sodium [periplasm] ⇌ L-Leucine [cytosol] + Sodium [cytosol]
   Genes: k141_54_8

75. L leucine reversible transport via proton symport
   H+ [extracellular space] + L-Leucine [extracellular space] → H+ [cytosol] + L-Leucine [cytosol]
   Genes: k141_26_39 or k141_54_8 or k141_62_68 or (k141_26_38 and k141_26_39)

76. Lipoate transport via proton symport
   H+ [extracellular space] + Lipoate [extracellular space] → H+ [cytosol] + Lipoate [cytosol]
   Genes: k141_68_12

77. Laminoribiose transport via ABC-transporter
   ATP [cytosol] + H2O [cytosol] + Laminaribiose [extracellular space] → ADP [cytosol] + H+ [cytosol] + Laminaribiose [cytosol] + Phosphate [cytosol]
   Genes: k141_26_10

78. MALTHPabc
   ATP [cytosol] + H2O [cytosol] + Maltoheptaose [extracellular space] → ADP [cytosol] + H+ [cytosol] + Maltoheptaose [cytosol] + Phosphate [cytosol]
   Genes: k141_28_132 and k141_9_14

79. Maltohexaose transport via ABC system
   ATP [cytosol] + H2O [cytosol] + Maltohexaose [extracellular space] → ADP [cytosol] + H+ [cytosol] + Maltohexaose [cytosol] + Phosphate [cytosol]
   Genes: k141_26_10 and k141_62_54 and k141_9_14

80. Maltotriose transport via ABC system, EC 3.6.3
   ATP [cytosol] + H2O [cytosol] + Maltotriose [extracellular space] → ADP [cytosol] + H+ [cytosol] + Maltotriose [cytosol] + Phosphate [cytosol]
   Genes: k141_26_10 or (k141_26_10 and k141_62_54 and k141_9_14)

81. Maltose transport via ABC system, EC 3.6.3.19
   ATP [cytosol] + H2O [cytosol] + Maltose [extracellular space] → ADP [cytosol] + H+ [cytosol] + Maltose [cytosol] + Phosphate [cytosol]
   Genes: k141_26_10 or k141_9_14 or (k141_10_12 and k141_28_132) or (k141_26_10 and k141_26_77) or (k141_26_10 and k141_62_54) or (k141_26_77 and k141_9_31) or (k141_28_131 and k141_28_132) or (k141_28_131 and k141_42_120) or (k141_28_132 and k141_9_14) or (k141_10_14 and k141_26_77 and k141_42_119 and k141_9_14)

82. Maltose transport via PEP:Pyr PTS
   Maltose [extracellular space] + Phosphoenolpyruvate [cytosol] → Maltose 6'-phosphate [cytosol] + Pyruvate [cytosol]
   Genes: k141_26_3 or k141_28_119

83. D-Malate transport (transport mechanism unknown - evidence from biolog data)
   D-Malate [extracellular space] ⇌ D-Malate [cytosol]

84. Mannobiose transport via ABC transporter
   ATP [cytosol] + H2O [cytosol] + Mannobiose (beta-1,4) [extracellular space] → ADP [cytosol] + H+ [cytosol] + Mannobiose (beta-1,4) [cytosol] + Phosphate [cytosol]
   Genes: k141_42_60 and k141_45_34 and k141_52_23

85. Mannotriose transport via ABC transporter
   ATP [cytosol] + H2O [cytosol] + Mannotriose (beta-1,4) [extracellular space] → ADP [cytosol] + H+ [cytosol] + Mannotriose (beta-1,4) [cytosol] + Phosphate [cytosol]
   Genes: k141_42_60 and k141_45_34 and k141_52_23

86. D-mannose transport via PEP:Pyr PTS
   D-Mannose [extracellular space] + Phosphoenolpyruvate [cytosol] → D-Mannose 6-phosphate [cytosol] + Pyruvate [cytosol]
   Genes: k141_28_119

87. Melibiose transport via ABC system (import)
   ATP [cytosol] + H2O [cytosol] + Melibiose [extracellular space] → ADP [cytosol] + H+ [cytosol] + Melibiose [cytosol] + Phosphate [cytosol]
   Genes: k141_26_10

88. D-methionine transport via ABC system
   ATP [cytosol] + H2O [cytosol] + D-Methionine [extracellular space] → ADP [cytosol] + H+ [cytosol] + D-Methionine [cytosol] + Phosphate [cytosol]
   Genes: k141_52_117 or (k141_28_30 and k141_52_117) or (k141_52_116 and k141_52_117) or (k141_36_32 and k141_41_16 and k141_80_4) or (k141_52_116 and k141_52_117 and k141_52_118)

89. L-Methionine S-oxide transport via ABC system
   ATP [cytosol] + H2O [cytosol] + L-Methionine Sulfoxide [extracellular space] → ADP [cytosol] + H+ [cytosol] + L-Methionine Sulfoxide [cytosol] + Phosphate [cytosol]
   Genes: k141_52_116 or (k141_52_116 and k141_52_118)

90. L-Methionine R-oxide transport via ABC system
   ATP [cytosol] + H2O [cytosol] + L-methionine-R-sulfoxide [extracellular space] → ADP [cytosol] + H+ [cytosol] + L-methionine-R-sulfoxide [cytosol] + Phosphate [cytosol]
   Genes: k141_52_116 or (k141_52_116 and k141_52_118)

91. L methionine R oxide transport via ABC system
   ATP [cytosol] + H2O [cytosol] + L methionine R oxide [extracellular space] → ADP [cytosol] + H+ [cytosol] + L methionine R oxide [cytosol] + Phosphate [cytosol]
   Genes: k141_52_117 or (k141_36_32 and k141_41_16 and k141_80_4)

92. L methionine S oxide transport via ABC system
   ATP [cytosol] + H2O [cytosol] + L Methionine S oxide [extracellular space] → ADP [cytosol] + H+ [cytosol] + L Methionine S oxide [cytosol] + Phosphate [cytosol]
   Genes: k141_52_117 or (k141_36_32 and k141_41_16 and k141_80_4)

93. L-methionine transport via ABC system
   ATP [cytosol] + H2O [cytosol] + L-Methionine [extracellular space] → ADP [cytosol] + H+ [cytosol] + L-Methionine [cytosol] + Phosphate [cytosol]
   Genes: k141_36_32 or k141_41_16 or k141_45_24 or k141_52_116 or k141_52_117 or k141_80_3 or (k141_52_116 and k141_52_117) or (k141_36_32 and k141_41_16 and k141_80_4) or (k141_52_116 and k141_52_117 and k141_52_118)

94. Mannitol transport via PEP:Pyr PTS
   D-Mannitol [extracellular space] + Phosphoenolpyruvate [cytosol] → D-Mannitol 1-phosphate [cytosol] + Pyruvate [cytosol]
   Genes: k141_28_119

95. Methanesulfonate transport via ABC system
   ATP [cytosol] + H2O [cytosol] + Methanesulfonate [extracellular space] → ADP [cytosol] + H+ [cytosol] + Methanesulfonate [cytosol] + Phosphate [cytosol]
   Genes: k141_28_15

96. OXAt_1
   Oxalate [extracellular space] ⇌ Oxalate [cytosol]

97. L phenylalanine reversible transport via proton symport
   H+ [extracellular space] + L-Phenylalanine [extracellular space] → H+ [cytosol] + L-Phenylalanine [cytosol]
   Genes: k141_70_25 or (k141_43_65 and k141_70_29)

98. Phosphate transport via ABC system, EC 3.6.3.27
   ATP [cytosol] + H2O [cytosol] + Phosphate [extracellular space] → ADP [cytosol] + H+ [cytosol] + 2 Phosphate [cytosol]
   Genes: k141_28_29 or k141_28_30 or k141_28_31 or (k141_28_29 and k141_28_30) or (k141_28_29 and k141_28_31) or (k141_28_29 and k141_28_30 and k141_28_31) or (k141_28_29 and k141_28_30 and k141_28_32) or (k141_28_29 and k141_28_30 and k141_28_31 and k141_28_32)

99. Propanoyl phosphate transport (transport mechanism unknown - evidence from biolog data)
   Propanoyl phosphate [extracellular space] ⇌ Propanoyl phosphate [cytosol]

100. Diphosphate transport in via ABC system
   ATP [cytosol] + H2O [cytosol] + Diphosphate [extracellular space] → ADP [cytosol] + H+ [cytosol] + Phosphate [cytosol] + Diphosphate [cytosol]
   Genes: k141_28_29

101. Diphosphate transporter,
   H+ [extracellular space] + Diphosphate [extracellular space] → H+ [cytosol] + Diphosphate [cytosol]
   Genes: k141_52_60

102. Tripeptide Opp3 transport
   ATP [cytosol] + H2O [cytosol] + Proline-histidine-glutamine tripeptide [extracellular space] → ADP [cytosol] + H+ [cytosol] + Phosphate [cytosol] + Proline-histidine-glutamine tripeptide [cytosol]
   Genes: k141_42_100 and k141_42_60 and k141_42_62

103. L-proline transport via ABC system
   ATP [cytosol] + H2O [cytosol] + L-Proline [extracellular space] → ADP [cytosol] + H+ [cytosol] + Phosphate [cytosol] + L-Proline [cytosol]
   Genes: k141_36_32 or k141_41_16 or k141_41_84 or k141_45_24 or k141_52_55 or k141_80_3

104. Putrescine transport via ABC system, EC 3.6.3.31
   ATP [cytosol] + H2O [cytosol] + Putrescine [extracellular space] → ADP [cytosol] + H+ [cytosol] + Phosphate [cytosol] + Putrescine [cytosol]
   Genes: k141_10_19 or k141_28_68 or k141_41_84 or (k141_28_131 and k141_28_68)

105. Agmatine/putrescine antiporter (periplasm)
   Agmatine [periplasm] + Putrescine [cytosol] ⇌ Agmatine [cytosol] + Putrescine [periplasm]
   Genes: k141_70_29

106. Riboflavin transport in via proton symport
   H+ [extracellular space] + Riboflavin C17H20N4O6 [extracellular space] → H+ [cytosol] + Riboflavin C17H20N4O6 [cytosol]
   Genes: k141_82_7

107. L-Rhamnose transport (transport mechanism unknown - evidence from biolog data)
   L-Rhamnose [extracellular space] ⇌ L-Rhamnose [cytosol]

108. L-rhamnose transport (ATP-dependent)
   ATP [cytosol] + H2O [cytosol] + L-Rhamnose [extracellular space] → ADP [cytosol] + H+ [cytosol] + Phosphate [cytosol] + L-Rhamnose [cytosol]
   Genes: k141_42_100 and k141_42_103 and k141_42_60

109. Tripeptide transport
   ATP [cytosol] + H2O [cytosol] + Serine-glutamine-glycine tripeptide [extracellular space] → ADP [cytosol] + H+ [cytosol] + Phosphate [cytosol] + Serine-glutamine-glycine tripeptide [cytosol]
   Genes: k141_42_100 and k141_42_60 and k141_42_62

110. L-serine transport via ABC system (periplasm)
   ATP [cytosol] + H2O [cytosol] + L-Serine [periplasm] → ADP [cytosol] + H+ [cytosol] + Phosphate [cytosol] + L-Serine [cytosol]
   Genes: k141_26_93 and k141_26_94 and k141_26_95 and k141_26_96

111. L serine reversible transport via proton symport
   H+ [extracellular space] + L-Serine [extracellular space] → H+ [cytosol] + L-Serine [cytosol]
   Genes: k141_70_25 or k141_70_29

112. SKMt2
   H+ [extracellular space] + Shikimate [extracellular space] → H+ [cytosol] + Shikimate [cytosol]
   Genes: k141_67_59

113. Siderophore Mediated Iron Acquisition: Staphyloferrin A transport via ABC
   ATP [cytosol] + H2O [cytosol] + Iron bound extracellular staphyloferrin B [extracellular space] → ADP [cytosol] + Fe2+ [cytosol] + H+ [cytosol] + Phosphate [cytosol] + Staphyloferrin B [cytosol]
   Genes: k141_62_221

114. STFRNBt
   Staphyloferrin B [cytosol] → Staphyloferrin B [extracellular space]

115. Siderophore Mediated Iron Acquisition: Staphyloferrin B transport via ABC
   ATP [cytosol] + H2O [cytosol] + Iron bound extracellular staphyloferrin A [extracellular space] → ADP [cytosol] + Fe2+ [cytosol] + H+ [cytosol] + Phosphate [cytosol] + Staphyloferrin A [cytosol]
   Genes: k141_62_221

116. Siderophore Mediated Iron Acquisition: Staphyloferrin A export
   ATP [cytosol] + H2O [cytosol] + Staphyloferrin A [cytosol] → ADP [cytosol] + H+ [cytosol] + Phosphate [cytosol] + Staphyloferrin A [extracellular space]
   Genes: k141_62_221

117. Spermidine transport via ABC system, EC 3.6.3.31
   ATP [cytosol] + H2O [cytosol] + Spermidine [extracellular space] → ADP [cytosol] + H+ [cytosol] + Phosphate [cytosol] + Spermidine [cytosol]
   Genes: k141_10_19 or k141_28_131 or k141_28_68 or k141_41_84

118. Sucrose ABC transporter (periplasm)
   ATP [cytosol] + H2O [cytosol] + Sucrose [periplasm] → ADP [cytosol] + H+ [cytosol] + Phosphate [cytosol] + Sucrose [cytosol]
   Genes: k141_28_131 and k141_28_55 and k141_9_14

119. Sucrose transport via PEP:Pyr PTS
   Phosphoenolpyruvate [cytosol] + Sucrose [extracellular space] → Pyruvate [cytosol] + Sucrose 6-phosphate [cytosol]
   Genes: k141_26_3 or k141_28_119 or (k141_26_3 and k141_28_119)

120. Sulfate transport via ABC system, EC 3.6.3.25
   ATP [cytosol] + H2O [cytosol] + Sulfate [extracellular space] → ADP [cytosol] + H+ [cytosol] + Phosphate [cytosol] + Sulfate [cytosol]
   Genes: k141_28_68 or k141_62_84 or (k141_26_77 and k141_28_68)

121. Sulfur diffusion
   Sulfur [extracellular space] ⇌ Sulfur [cytosol]
   Genes: none (spontaneous)

122. Tartrate/succinate antiporter
   Succinate [cytosol] + L-tartrate [extracellular space] ⇌ Succinate [extracellular space] + L-tartrate [cytosol]

123. Taurine transport via ABC system, EC 3.6.3.36
   ATP [cytosol] + H2O [cytosol] + Taurine [extracellular space] → ADP [cytosol] + H+ [cytosol] + Phosphate [cytosol] + Taurine [cytosol]
   Genes: k141_28_15 or k141_51_20

124. Thiamine transport via ABC system
   ATP [cytosol] + H2O [cytosol] + Thiamin [extracellular space] → ADP [cytosol] + H+ [cytosol] + Phosphate [cytosol] + Thiamin [cytosol]
   Genes: k141_62_145

125. L threonine reversible transport via proton symport
   H+ [extracellular space] + L-Threonine [extracellular space] → H+ [cytosol] + L-Threonine [cytosol]
   Genes: k141_70_25

126. Trehalose  transport via ABC system
   ATP [cytosol] + H2O [cytosol] + Trehalose [extracellular space] → ADP [cytosol] + H+ [cytosol] + Phosphate [cytosol] + Trehalose [cytosol]
   Genes: k141_26_10 or (k141_28_132 and k141_9_14)

127. Trehalose transport via PEP:Pyr PTS, EC 2.7.1.69
   Phosphoenolpyruvate [cytosol] + Trehalose [extracellular space] → Pyruvate [cytosol] + Alpha,alpha'-Trehalose 6-phosphate [cytosol]
   Genes: k141_28_119

128. L tryptophan reversible transport via proton symport
   H+ [extracellular space] + L-Tryptophan [extracellular space] → H+ [cytosol] + L-Tryptophan [cytosol]
   Genes: k141_70_25 or k141_70_29

129. Thiosulfate transport via ABC system, EC 3.6.3.25
   ATP [cytosol] + H2O [cytosol] + Thiosulfate [extracellular space] → ADP [cytosol] + H+ [cytosol] + Phosphate [cytosol] + Thiosulfate [cytosol]
   Genes: k141_62_84

130. L tyrosine reversible transport via proton symport
   H+ [extracellular space] + L-Tyrosine [extracellular space] → H+ [cytosol] + L-Tyrosine [cytosol]
   Genes: k141_70_25 or k141_70_29

131. Urate permease
   H+ [extracellular space] + Urate [extracellular space] → H+ [cytosol] + Urate [cytosol]
   Genes: k141_52_45

132. Uracil transport in via proton symport
   H+ [extracellular space] + Uracil [extracellular space] → H+ [cytosol] + Uracil [cytosol]
   Genes: k141_52_66

133. L-valine transport via ABC system
   ATP [cytosol] + H2O [cytosol] + L-Valine [extracellular space] → ADP [cytosol] + H+ [cytosol] + Phosphate [cytosol] + L-Valine [cytosol]
   Genes: k141_36_32 or k141_41_16 or k141_45_24 or k141_80_3 or (k141_26_93 and k141_26_94 and k141_26_95 and k141_26_96)

134. L valine reversible transport via proton symport
   H+ [extracellular space] + L-Valine [extracellular space] → H+ [cytosol] + L-Valine [cytosol]
   Genes: k141_26_39 or k141_54_8 or k141_62_68 or (k141_26_38 and k141_26_39)

135. Xanthine transport in via proton symport
   H+ [extracellular space] + Xanthine [extracellular space] → H+ [cytosol] + Xanthine [cytosol]
   Genes: k141_52_45

136. Xylotriose ABC transport
   ATP [cytosol] + H2O [cytosol] + Xylotriose [extracellular space] → ADP [cytosol] + H+ [cytosol] + Phosphate [cytosol] + Xylotriose [cytosol]

137. Oligo-xylan ABC transport
   ATP [cytosol] + H2O [cytosol] + Xylan (4 backbone units, 1 glcur side chain) [extracellular space] → ADP [cytosol] + H+ [cytosol] + Phosphate [cytosol] + Xylan (4 backbone units, 1 glcur side chain) [cytosol]
   Genes: k141_42_100 and k141_42_60

138. Xylobiose ABC transport
   ATP [cytosol] + H2O [cytosol] + Xylobiose [extracellular space] → ADP [cytosol] + H+ [cytosol] + Phosphate [cytosol] + Xylobiose [cytosol]

139. D-xylose transport via ABC system
   ATP [cytosol] + H2O [cytosol] + D-Xylose [extracellular space] → ADP [cytosol] + H+ [cytosol] + Phosphate [cytosol] + D-Xylose [cytosol]
   Genes: (k141_26_65 and k141_41_3) or (k141_42_100 and k141_42_60)

140. D-xylose transport in via proton symport
   H+ [extracellular space] + D-Xylose [extracellular space] → H+ [cytosol] + D-Xylose [cytosol]
   Genes: k141_10_15 or k141_26_2 or k141_42_120

141. Facilitated diffusion
   Folate [extracellular space] → Folate [cytosol]
   Genes: k141_82_7

142. Acetoin transport via ABC system
   R Acetoin [extracellular space] + ATP [cytosol] + H2O [cytosol] → R Acetoin [cytosol] + ADP [cytosol] + H+ [cytosol] + Phosphate [cytosol]
   Genes: k141_52_92 or (k141_62_177 and k141_62_84 and k141_62_86)

143. Acetoin efflux  via ABC system
   R Acetoin [cytosol] + ATP [cytosol] + H2O [cytosol] → R Acetoin [extracellular space] + ADP [cytosol] + H+ [cytosol] + Phosphate [cytosol]
   Genes: k141_62_177 and k141_62_84 and k141_62_86

144. Cadminum transport out via antiport
   Cadmium [cytosol] + H+ [extracellular space] + Potassium [extracellular space] → Cadmium [extracellular space] + H+ [cytosol] + Potassium [cytosol]
   Genes: k141_19_18

145. Potassium transport via uniport (facilitated diffusion)
   Potassium [extracellular space] ⇌ Potassium [cytosol]
   Genes: k141_9_5

146. Ammonium transport out via K+ antiport
   Potassium [cytosol] + Ammonium [extracellular space] → Potassium [extracellular space] + Ammonium [cytosol]
   Genes: k141_28_143

147. Zinc transport out via antiport
   H+ [extracellular space] + Potassium [extracellular space] + Zinc [cytosol] → H+ [cytosol] + Potassium [cytosol] + Zinc [extracellular space]
   Genes: k141_19_18

148. Zinc transport via ABC system, EC 3.6.3.5
   ATP [cytosol] + H2O [cytosol] + Zinc [extracellular space] → ADP [cytosol] + H+ [cytosol] + Phosphate [cytosol] + Zinc [cytosol]
   Genes: k141_28_117 or k141_45_30 or k141_51_20 or k141_62_177 or k141_62_220

149. Cobalt (Co+2) transport via diffusion (extracellular to cytoplasm)
   Co2+ [cytosol] ⇌ Co2+ [extracellular space]
   Genes: k141_44_11

150. Cobalt transport via ABC system
   ATP [cytosol] + Co2+ [extracellular space] + H2O [cytosol] → ADP [cytosol] + Co2+ [cytosol] + H+ [cytosol] + Phosphate [cytosol]
   Genes: k141_41_84 or k141_51_24 or k141_62_145 or k141_82_7

151. Copper transport via ABC system, EC 3.6.3.4
   ATP [cytosol] + Copper [extracellular space] + H2O [cytosol] → ADP [cytosol] + Copper [cytosol] + H+ [cytosol] + Phosphate [cytosol]
   Genes: k141_28_117

152. Copper export via ATPase, EC 3.6.3.4
   ATP [cytosol] + Copper [cytosol] + H2O [cytosol] → ADP [cytosol] + Copper [extracellular space] + H+ [cytosol] + Phosphate [cytosol]
   Genes: k141_28_117

153. Magnesium transport via ABC system, EC 3.6.3.2
   ATP [cytosol] + H2O [cytosol] + Magnesium [extracellular space] → ADP [cytosol] + H+ [cytosol] + Magnesium [cytosol] + Phosphate [cytosol]
   Genes: k141_44_11

154. Magnesium transport in/out via permease (no H+)
   Magnesium [cytosol] ⇌ Magnesium [extracellular space]
   Genes: k141_44_11

155. Manganese transport via ABC system, EC 3.6.3.35
   ATP [cytosol] + H2O [cytosol] + Manganese [extracellular space] → ADP [cytosol] + H+ [cytosol] + Manganese [cytosol] + Phosphate [cytosol]
   Genes: k141_51_32 or k141_62_177 or k141_62_220

156. T0034b, EC 3.6.3.35
   ATP [cytosol] + H2O [cytosol] + Manganese [cytosol] → ADP [cytosol] + H+ [cytosol] + Manganese [extracellular space] + Phosphate [cytosol]
   Genes: k141_62_220

157. Manganese transport in via proton symport
   H+ [extracellular space] + Manganese [extracellular space] → H+ [cytosol] + Manganese [cytosol]
   Genes: k141_10_5

158. Mn2t
   2 H+ [extracellular space] + Manganese [cytosol] → 2 H+ [cytosol] + Manganese [extracellular space]
   Genes: k141_10_5

159. Molybdate transport via ABC system, EC 3.6.3.29
   ATP [cytosol] + H2O [cytosol] + Molybdate [extracellular space] → ADP [cytosol] + H+ [cytosol] + Molybdate [cytosol] + Phosphate [cytosol]
   Genes: k141_36_4 or k141_41_84

160. T06232b, EC 3.6.3.29
   ATP [cytosol] + H2O [cytosol] + Molybdate [cytosol] → ADP [cytosol] + H+ [cytosol] + Molybdate [extracellular space] + Phosphate [cytosol]
   Genes: k141_36_4

161. Nickel transport via ABC system, EC 3.6.3.24
   ATP [cytosol] + H2O [cytosol] + Nickel [extracellular space] → ADP [cytosol] + H+ [cytosol] + Nickel [cytosol] + Phosphate [cytosol]
   Genes: k141_42_102 or k141_52_117 or (k141_42_102 and k141_42_61)

162. Nickel transport in/out via permease(noH+)
   Nickel [cytosol] ⇌ Nickel [extracellular space]

163. D-ribose transport via ABC system, EC 3.6.3.17
   ATP [cytosol] + H2O [cytosol] + D-Ribose [extracellular space] → ADP [cytosol] + H+ [cytosol] + Phosphate [cytosol] + D-Ribose [cytosol]
   Genes: (k141_10_12 and k141_28_132) or (k141_26_64 and k141_41_1) or (k141_26_64 and k141_41_2) or (k141_28_132 and k141_9_14) or (k141_26_64 and k141_41_1 and k141_41_4) or (k141_26_64 and k141_41_2 and k141_41_4) or (k141_41_1 and k141_41_3 and k141_41_4) or (k141_10_14 and k141_26_77 and k141_42_119 and k141_9_14)

164. D ribose transport out via ABC system
   ATP [cytosol] + H2O [cytosol] + D-Ribose [cytosol] → ADP [cytosol] + H+ [cytosol] + Phosphate [cytosol] + D-Ribose [extracellular space]
   Genes: k141_26_64 and k141_41_1 and k141_41_4

Subsystem: Transport